One subsystem of Path2Models BMID000000141098, a genome-scale metabolic model of Staphylococcus aureus (strain NCTC 8325): 45 reactions and 49 genes.
The model assigns no subsystems; reactions are grouped by the KEGG pathway of their KEGG reaction, so a group may be only a fragment of its pathway. Arrows are two-way because the pipeline did not curate directions.

reaction | equation | compartment | EC | gene rule | PMID
D-fructose-1,6-bisphosphate D-glyceraldehyde-3-phosphate-lyase (glycerone-phosphate-forming) | D-fructofuranose 1,6-bisphosphate(4-) <-> D-glyceraldehyde 3-phosphate + glycerone phosphate | intracellular | 4.1.2.13 | SAOUHSC_02366 or SAOUHSC_02926 | -
D-glyceraldehyde-3-phosphate:NAD+ oxidoreductase (phosphorylating) | H(+) + NADH(2-) + 3-phosphonato-D-glyceroyl phosphate(4-) <-> D-glyceraldehyde 3-phosphate + NAD(+) + phosphate | intracellular | 1.2.1.12, 1.2.1.13, 1.2.1.59 | SAOUHSC_00795 or SAOUHSC_01794 | -
D-glyceraldehyde-3-phosphate aldose-ketose-isomerase | glycerone phosphate <-> D-glyceraldehyde 3-phosphate | intracellular | 5.3.1.1 | tpiA [SAOUHSC_00797] | -
D-glyceraldehyde-3-phosphate:NADP+ oxidoreductase (phosphorylating) | H(+) + 3-phosphonato-D-glyceroyl phosphate(4-) + NADPH <-> NADP(+) + D-glyceraldehyde 3-phosphate + phosphate | intracellular | 1.2.1.13, 1.2.1.59 | SAOUHSC_00795 or SAOUHSC_01794 | -
Acetaldehyde:NADP+ oxidoreductase | H2O + NADP(+) + acetaldehyde <-> 2 H(+) + acetate + NADPH | intracellular | 1.2.1.3, 1.2.1.4, 1.2.1.5 | SAOUHSC_00132 or SAOUHSC_02142 or SAOUHSC_02363 | -
Acetaldehyde:NAD+ oxidoreductase | H2O + acetaldehyde + NAD(+) <-> 2 H(+) + NADH(2-) + acetate | intracellular | 1.17.1.4, 1.2.1.18, 1.2.1.19, 1.2.1.21, 1.2.1.22, 1.2.1.24, 1.2.1.28, 1.2.1.3, 1.2.1.31, 1.2.1.32, 1.2.1.36, 1.2.1.39, 1.2.1.41, 1.2.1.46, 1.2.1.47, 1.2.1.48, 1.2.1.5, 1.2.1.69, 1.2.1.8, 1.5.1.12 | SAOUHSC_00132 or SAOUHSC_02142 or SAOUHSC_02363 | -
Acetate:CoA ligase (AMP-forming) | diphosphate(3-) + AMP + acetyl-CoA(4-) <-> CoA + acetate + ATP | intracellular | 6.2.1.1 | SAOUHSC_01846 or SAOUHSC_02929 | -
Acetate:CoA ligase (ADP-forming) | CoA + acetate + ATP <-> acetyl-CoA(4-) + ADP + phosphate | intracellular | 6.2.1.13 | SAOUHSC_01846 or SAOUHSC_02929 | -
acetyl-CoA:enzyme N6-(dihydrolipoyl)lysine S-acetyltransferase | dihydrolipoylprotein + acetyl-CoA(4-) <-> CoA + [Dihydrolipoyllysine-residue acetyltransferase] S-acetyldihydrolipoyllysine | intracellular | 2.3.1.12 | SAOUHSC_01042 or SAOUHSC_01040 or SAOUHSC_01041 or SAOUHSC_01043 or SAOUHSC_01614 | -
R03270 | H(+) + [Dihydrolipoyllysine-residue acetyltransferase] S-acetyldihydrolipoyllysine + Thiamine diphosphate <-> 2-Hydroxyethyl-ThPP + Enzyme N6-(lipoyl)lysine | intracellular | 1.2.4.1 | SAOUHSC_01040 or SAOUHSC_01041 or SAOUHSC_01042 or SAOUHSC_01043 or SAOUHSC_01614 | -
pyruvate:thiamin diphosphate acetaldehydetransferase (decarboxylating) | H(+) + H(+) + pyruvate + Thiamine diphosphate <-> CO(2) + 2-Hydroxyethyl-ThPP | intracellular | 1.2.4.1, 2.2.1.6, 4.1.1.1 | SAOUHSC_01040 or SAOUHSC_01041 or SAOUHSC_02282 or SAOUHSC_02283 or SAOUHSC_02468 or SAOUHSC_01042 or SAOUHSC_01043 or SAOUHSC_01614 | -
ATP:oxaloacetate carboxy-lyase (transphosphorylating;phosphoenolpyruvate-forming) | CO(2) + ADP + phosphoenolpyruvate <-> ATP + oxaloacetate | intracellular | 4.1.1.49 | SAOUHSC_01910 | -
GTP:oxaloacetate carboxy-lyase (adding GTP;phosphoenolpyruvate-forming) | H(+) + oxaloacetate + GTP <-> CO(2) + GDP(2-) + phosphoenolpyruvate | intracellular | 4.1.1.32 | SAOUHSC_01910 | -
pyruvate:ferredoxin 2-oxidoreductase (CoA-acetylating) | H(+) + CO(2) + reduced ferredoxin + acetyl-CoA(4-) <-> CoA + oxidized ferredoxin + pyruvate | intracellular | 1.2.7.-, 1.2.7.1 | SAOUHSC_00187 or SAOUHSC_01040 or SAOUHSC_01041 or SAOUHSC_01042 or SAOUHSC_01043 or SAOUHSC_01614 | -
(S)-Lactate:NAD+ oxidoreductase | H(+) + NADH(2-) + pyruvate <-> (S)-lactate + NAD(+) | intracellular | 1.1.1.27 | SAOUHSC_00206 or SAOUHSC_02922 | -
ethanol:NAD+ oxidoreductase | H(+) + NADH(2-) + acetaldehyde <-> ethanol + NAD(+) | intracellular | 1.1.1.1, 1.1.1.6, 1.1.1.71, 1.1.1.78 | SAOUHSC_00113 or SAOUHSC_00608 | -
Ethanol:NADP+ oxidoreductase | H(+) + NADPH + acetaldehyde <-> ethanol + NADP(+) | intracellular | 1.1.1.1, 1.1.1.184, 1.1.1.191, 1.1.1.2, 1.1.1.21, 1.1.1.215, 1.1.1.263, 1.1.1.265, 1.1.1.283, 1.1.1.71, 1.1.1.72, 1.1.1.79, 1.1.1.91 | SAOUHSC_00113 or SAOUHSC_00608 | -
ethanol:cytochrome c oxidoreductase | 2 H(+) + 2 ferrocytochrome c + acetaldehyde <-> 2 ferricytochrome c + ethanol | intracellular | 1.1.2.8 | SAOUHSC_00113 or SAOUHSC_00608 | -
ethanol:cytochrome c oxidoreductase | 2 H(+) + 2 a reduced cytochrome cL + acetaldehyde <-> ethanol + 2 Cytochrome cL | intracellular | 1.1.2.7 | SAOUHSC_00113 or SAOUHSC_00608 | -
enzyme N6-(dihydrolipoyl)lysine:NAD+ oxidoreductase | H(+) + NADH(2-) + Enzyme N6-(lipoyl)lysine <-> dihydrolipoylprotein + NAD(+) | intracellular | 1.8.1.4 | SAOUHSC_01043 or SAOUHSC_01614 or SAOUHSC_01266 or SAOUHSC_01267 or SAOUHSC_01416 or sucA [SAOUHSC_01418] or SAOUHSC_01611 or SAOUHSC_01612 or SAOUHSC_01613 or SAOUHSC_01040 or SAOUHSC_01041 or SAOUHSC_01042 | -
ATP:pyruvate 2-O-phosphotransferase | pyruvate + ATP <-> H(+) + ADP + phosphoenolpyruvate | intracellular | 2.7.1.40 | SAOUHSC_01806 or ndk [SAOUHSC_01485] | -
2-phospho-D-glycerate hydro-lyase (phosphoenolpyruvate-forming) | H2O + phosphoenolpyruvate <-> 2-phospho-D-glycerate | intracellular | 4.2.1.11 | eno [SAOUHSC_00799] | -
2-Phospho-D-glycerate 2,3-phosphomutase | 3-phospho-D-glycerate <-> 2-phospho-D-glycerate | intracellular | 5.4.2.1, 5.4.2.4 | SAOUHSC_00359 or SAOUHSC_00798 or SAOUHSC_00827 or gpmA [SAOUHSC_02703] | -
ITP:oxaloacetate carboxy-lyase (adding ITP; phosphoenolpyruvate-forming) | H(+) + CO(2) + phosphoenolpyruvate + IDP <-> ITP(3-) + oxaloacetate | intracellular | 4.1.1.32, 4.1.1.49 | SAOUHSC_01910 | -
ATP:D-fructose-6-phosphate 1-phosphotransferase | H(+) + D-fructofuranose 1,6-bisphosphate(4-) + ADP <-> ATP + beta-D-fructofuranose 6-phosphate(2-) | intracellular | 2.7.1.11 | SAOUHSC_01807 or SAOUHSC_02822 | -
D-Fructose-1,6-bisphosphate 1-phosphohydrolase | H2O + D-fructofuranose 1,6-bisphosphate(4-) <-> beta-D-fructofuranose 6-phosphate(2-) + phosphate | intracellular | 3.1.3.11 | SAOUHSC_02822 or SAOUHSC_01807 | -
alpha-D-Glucose 6-phosphate ketol-isomerase | beta-D-fructofuranose 6-phosphate(2-) <-> alpha-D-glucose 6-phosphate(2-) | intracellular | 5.3.1.9 | pgi [SAOUHSC_00900] | -
Protein-N(pai)-phosphohistidine:sugar N(pai)-phosphotransferase | 2 H(+) + alpha-D-glucose 6-phosphate(2-) + Protein histidine <-> D-glucopyranose + Protein N(pi)-phospho-L-histidine | intracellular | 2.7.1.69 | SAOUHSC_00209 or SAOUHSC_01430 | -
Protein-N(pai)-phosphohistidine:sugar N(pai)-phosphotransferase | 2 H(+) + arbutin 6-phosphate + Protein histidine <-> hydroquinone O-beta-D-glucopyranoside + Protein N(pi)-phospho-L-histidine | intracellular | 2.7.1.69 | SAOUHSC_01430 or SAOUHSC_02597 | -
Protein-N(pai)-phosphohistidine:sugar N(pai)-phosphotransferase | 2 H(+) + salicin-6-phosphate + Protein histidine <-> salicin + Protein N(pi)-phospho-L-histidine | intracellular | 2.7.1.69 | SAOUHSC_01430 | -
alpha-D-Glucose 1-phosphate 1,6-phosphomutase | alpha-D-glucose 6-phosphate(2-) <-> alpha-D-glucose 1-phosphate(2-) | intracellular | 5.4.2.10, 5.4.2.2, 5.4.2.5, 5.4.2.6, 5.4.2.8 | SAOUHSC_02793 | -
alpha-D-Glucose 6-phosphate ketol-isomerase | alpha-D-glucose 6-phosphate(2-) <-> beta-D-glucose 6-phosphate(2-) | intracellular | 5.1.3.15, 5.3.1.9 | pgi [SAOUHSC_00900] | -
D-glucose-6-phosphate aldose-ketose-isomerase | beta-D-fructofuranose 6-phosphate(2-) <-> beta-D-glucose 6-phosphate(2-) | intracellular | 5.3.1.9 | pgi [SAOUHSC_00900] | -
ATP:beta-D-glucose 6-phosphotransferase | H(+) + beta-D-glucose 6-phosphate(2-) + ADP <-> beta-D-glucose + ATP | intracellular | 2.7.1.1, 2.7.1.2 | SAOUHSC_01646 | -
D-glucose 1-epimerase | beta-D-glucose <-> alpha-D-glucose | intracellular | 5.1.3.3 | SAOUHSC_02614 | -
ATP:alpha-D-glucose 6-phosphotransferase | H(+) + alpha-D-glucose 6-phosphate(2-) + ADP <-> ATP + alpha-D-glucose | intracellular | 2.7.1.1, 2.7.1.2 | SAOUHSC_01646 | -
alpha-D-Glucose 6-phosphate phosphohydrolase | H2O + alpha-D-glucose 6-phosphate(2-) <-> phosphate + alpha-D-glucose | intracellular | 3.1.3.9 | SAOUHSC_01646 | -
Polyphosphate:D-glucose 6-phosphotransferase | an oligophosphate + alpha-D-glucose <-> an oligophosphate + alpha-D-glucose 6-phosphate(2-) | intracellular | 2.7.1.63 | SAOUHSC_01646 | -
Polyphosphate:D-glucose 6-phosphotransferase | beta-D-glucose + an oligophosphate <-> an oligophosphate + beta-D-glucose 6-phosphate(2-) | intracellular | 2.7.1.63 | SAOUHSC_01646 | -
Arbutin 6-phosphate glucohydrolase | H2O + arbutin 6-phosphate <-> hydroquinone + beta-D-glucose 6-phosphate(2-) | intracellular | 3.2.1.86 | SAOUHSC_00236 | -
Salicin 6-phosphate glucohydrolase | H2O + salicin-6-phosphate <-> salicyl alcohol + beta-D-glucose 6-phosphate(2-) | intracellular | 3.2.1.86 | SAOUHSC_00236 | -
ADP:D-glucose 6-phosphotransferase | H(+) + AMP + beta-D-glucose 6-phosphate(2-) <-> beta-D-glucose + ADP | intracellular | 2.7.1.147 | SAOUHSC_01646 | -
ADP:D-glucose 6-phosphotransferase | H(+) + AMP + alpha-D-glucose 6-phosphate(2-) <-> ADP + alpha-D-glucose | intracellular | 2.7.1.147 | SAOUHSC_01646 | -
ADP:D-fructose-6-phosphate 1-phosphotransferase | H(+) + AMP + D-fructofuranose 1,6-bisphosphate(4-) <-> ADP + beta-D-fructofuranose 6-phosphate(2-) | intracellular | 2.7.1.146 | SAOUHSC_01807 or SAOUHSC_02822 | -
ATP:3-phospho-D-glycerate 1-phosphotransferase | 3-phosphonato-D-glyceroyl phosphate(4-) + ADP <-> 3-phospho-D-glycerate + ATP | intracellular | 2.7.2.3 | pgk [SAOUHSC_00796] | -

Genes: SAOUHSC_02366, SAOUHSC_02926, SAOUHSC_00132, SAOUHSC_02142, SAOUHSC_02363, SAOUHSC_00113, SAOUHSC_00608, SAOUHSC_01040, SAOUHSC_01041, SAOUHSC_02282, SAOUHSC_02283, SAOUHSC_02468, SAOUHSC_01042, SAOUHSC_01043, SAOUHSC_01614, SAOUHSC_00206, SAOUHSC_02922, SAOUHSC_01806, ndk, eno, SAOUHSC_00359, SAOUHSC_00798, SAOUHSC_00827, gpmA, SAOUHSC_00795, SAOUHSC_01794, tpiA, SAOUHSC_01807, SAOUHSC_02822, SAOUHSC_00209, SAOUHSC_01430, pgi, SAOUHSC_02793, SAOUHSC_01646, SAOUHSC_02614, SAOUHSC_01266, SAOUHSC_01267, SAOUHSC_01416, sucA, SAOUHSC_01611, SAOUHSC_01612, SAOUHSC_01613, pgk, SAOUHSC_02597, SAOUHSC_00236, SAOUHSC_01910, SAOUHSC_01846, SAOUHSC_02929, SAOUHSC_00187

Subsystem: Glycolysis / Gluconeogenesis